A KEGG organism pathway
Organism: Gleimia europaea (Prokaryotes > Bacteria > Actinomycetota > Gleimia)
Genes are placed on KEGG's reference pathway by orthology. The organism may not use every step.

[Reactions]
Acetaldehyde => Acetyl-CoA. Acetaldehyde + CoA + NAD+ <=> Acetyl-CoA + NADH + H+ (R00228, EC 1.2.1.10). Catalysed by acetaldehyde dehydrogenase / alcohol dehydrogenase: CJ185_001505.
trans-Cinnamate => cis-3-(3-Carboxyethenyl)-3,5-cyclohexadiene-1,2-diol. trans-Cinnamate + Oxygen + NADH + H+ <=> cis-3-(3-Carboxyethenyl)-3,5-cyclohexadiene-1,2-diol + NAD+ (R06783, EC 1.14.12.19). Catalysed by 3-phenylpropionate/trans-cinnamate dioxygenase ferredoxin component: CJ185_003465.
2-Hydroxy-5-carboxymethylmuconate semialdehyde => 5-Carboxymethyl-2-hydroxymuconate. 2-Hydroxy-5-carboxymethylmuconate semialdehyde + NAD+ + H2O <=> 5-Carboxymethyl-2-hydroxymuconate + NADH + H+ (R04418, EC 1.2.1.60). Catalysed by 5-carboxymethyl-2-hydroxymuconic-semialdehyde dehydrogenase: hpaE (CJ185_005450).
2-Oxo-2,3-dihydrofuran-5-acetate => 3-Oxoadipate. 2-Oxo-2,3-dihydrofuran-5-acetate + H2O <=> 3-Oxoadipate (R02991, EC 3.1.1.24). Catalysed by 3-oxoadipate enol-lactonase: CJ185_004715.
Phenylpropanoate => cis-3-(Carboxy-ethyl)-3,5-cyclo-hexadiene-1,2-diol. Phenylpropanoate + Oxygen + NADH + H+ <=> cis-3-(Carboxy-ethyl)-3,5-cyclo-hexadiene-1,2-diol + NAD+ (R06782, EC 1.14.12.19). Catalysed by 3-phenylpropionate/trans-cinnamate dioxygenase ferredoxin component: CJ185_003465.
1-Hydroxymethylnaphthalene => 1-Naphthaldehyde. 1-Hydroxymethylnaphthalene + NAD+ <=> 1-Naphthaldehyde + NADH + H+ (R06917, EC 1.1.1.1). Catalysed by acetaldehyde dehydrogenase / alcohol dehydrogenase: CJ185_001505.
(2-Naphthyl)methanol => 2-Naphthaldehyde. (2-Naphthyl)methanol + NAD+ <=> 2-Naphthaldehyde + NADH + H+ (R06927, EC 1.1.1.1). Catalysed by acetaldehyde dehydrogenase / alcohol dehydrogenase: CJ185_001505.

This pathway is Degradation of aromatic compounds - Gleimia europaea.
KEGG pathway geu01220
Class: Pathway map
